model (cdalldorf/coralme): Threonine and Lysine Metabolism
Organism: an organism or community that the file does not name
16 reactions and 17 genes.
The model file names no subsystems; reactions are grouped by the subsystem or pathway that their identifiers have in BiGG, VMH, KEGG or MetaCyc, so a group may be only a fragment of its pathway.

1. Aspartate kinase, EC 2.7.2.4
   L-Aspartate + ATP <-> 4-Phospho-L-aspartate + ADP  (cytosol)
   Genes: G_PA14_52580

2. Aspartate-semialdehyde dehydrogenase, EC 1.2.1.11
   L-Aspartate 4-semialdehyde + NADP+ + Phosphate <-> 4-Phospho-L-aspartate + H+ + NADPH  (cytosol)
   Genes: G_PA14_23800

3. L-allo-threonine dehydrogenase, EC 1.1.1.381
   L-Allo-threonine + NADP+ <-> L-2-Amino-3-oxobutanoate + H+ + NADPH  (cytosol)
   Genes: G_PA14_47060

4. L-2-amino-3-oxobutanoate decarboxylation (spontaneous), EC 1.1.1.381
   L-2-Amino-3-oxobutanoate + H+ -> Aminoacetone + CO2  (cytosol)
   Genes: PA_s0001

5. Aminopropanol dehydrogenase reversible, EC 1.1.1.75, 2.3.1.37
   Aminoacetone + H+ + NADH <-> 1-Aminopropan-2-ol + NAD+  (cytosol)

6. Homoserine kinase, EC 2.7.1.39, 3.1.3.3
   ATP + L-Homoserine -> ADP + H+ + O-Phospho-L-homoserine  (cytosol)
   Genes: G_PA14_72510 or G_PA14_41830

7. Threonine synthase, EC 4.2.3.1
   H2O + O-Phospho-L-homoserine -> Phosphate + L-Threonine  (cytosol)
   Genes: G_PA14_16090

8. Succinyl-diaminopimelate desuccinylase, EC 3.5.1.18
   H2O + N-Succinyl-LL-2,6-diaminoheptanedioate -> LL-2,6-Diaminoheptanedioate + Succinate  (cytosol)
   Genes: G_PA14_49380

9. Diaminopimelate epimerase, EC 5.1.1.7
   LL-2,6-Diaminoheptanedioate <-> Meso-2,6-Diaminoheptanedioate  (cytosol)
   Genes: G_PA14_69690

10. Diaminopimelate decarboxylase, EC 4.1.1.20
   Meso-2,6-Diaminoheptanedioate + H+ -> CO2 + L-Lysine  (cytosol)
   Genes: G_PA14_69670

11. Lysine decarboxylase, EC 4.1.1.18, 4.1.1.19
   H+ + L-Lysine -> 1,5-Diaminopentane + CO2  (cytosol)
   Genes: G_PA14_41020

12. Succinyldiaminopimelate transaminase, EC 2.6.1.17, 2.6.1.11
   2-Oxoglutarate + N-Succinyl-LL-2,6-diaminoheptanedioate <-> L-Glutamate + N-Succinyl-2-L-amino-6-oxoheptanedioate  (cytosol)
   Genes: G_PA14_17030 or G_PA14_06920

13. Homoserine dehydrogenase (NADPH), EC 1.1.1.3
   L-Homoserine + NADP+ <-> L-Aspartate 4-semialdehyde + H+ + NADPH  (cytosol)
   Genes: G_PA14_16070

14. Dihydrodipicolinate synthase, EC 2.5.1.72, 4.3.3.7
   L-Aspartate 4-semialdehyde + Pyruvate -> 2,3-Dihydrodipicolinate + 2 H2O + H+  (cytosol)
   Genes: G_PA14_51270

15. Dihydrodipicolinate reductase (NADPH), EC 1.3.1.26, 1.17.1.8
   2,3-Dihydrodipicolinate + H+ + NADPH -> NADP+ + 2,3,4,5-Tetrahydrodipicolinate  (cytosol)
   Genes: G_PA14_62940

16. Tetrahydrodipicolinate succinylase, EC 2.3.1.117
   H2O + Succinyl-CoA + 2,3,4,5-Tetrahydrodipicolinate -> CoA + N-Succinyl-2-L-amino-6-oxoheptanedioate  (cytosol)
   Genes: G_PA14_16950

Genes: G_PA14_52580, G_PA14_47060, G_PA14_69670, G_PA14_69690, G_PA14_62940, G_PA14_51270, G_PA14_72510, G_PA14_41830, G_PA14_41020, G_PA14_49380, G_PA14_17030, G_PA14_06920, G_PA14_16950, G_PA14_16090, G_PA14_23800, PA_s0001, G_PA14_16070